P1_G5 (Mvgnu/glyclact): Exchange and demand reactions
Organism: an organism or community that the file does not name
18 reactions.

Boundary reactions, extracellular space, both ways: Trans 4 Hydroxy L proline; D-Allose; Arbutin 6-phosphate; Cellobiose; L-Fucose; Propanoyl phosphate; Salicylate; Alpha,alpha'-Trehalose 6-phosphate.
Boundary reactions, cytosol, leaves the system: 4-Cresol; 2-Octaprenyl-6-hydroxyphenol; P-Cresol; 5'-deoxyribose; Aminoacetaldehyde; S-Adenosyl-4-methylthio-2-oxobutanoate; Heme O C49H56FeN4O5; Lipoate (protein bound); Molybdate; Siroheme.